# De Novo Triacylglycerol Biosynthesis TG(22:1(13Z)/18:1(11Z)/22:5(7Z,10Z,13Z,16Z,19Z)) (SMP0023537, PW024412)

Organism: Homo sapiens
Category: Metabolic

## Description
A triglyceride (TG, triacylglycerol, TAG, or triacylglyceride) is an ester derived from glycerol and three fatty acids. Triglycerides are the main constituents of body fat in humans and other animals, as well as vegetable fat. They are also present in the blood to enable the bidirectional transference of adipose fat and blood glucose from the liver, and are a major component of human skin oils. (Wikipedia) De novo biosynthesis of triglycerides is also known as the phosphatidic acid pathway, and it is mainly associated with the liver and adipose tissue. All membrane-localized enzymes are coloured dark green in the image. First, dihydroxyacetone phosphate (or glycerone phosphate) from glycolysis is used by the cytosolic enzyme glycerol-3-phosphate dehydrogenase [NAD(+)] to synthesize sn-glycerol 3-phosphate. Second, the mitochondrial outer membrane enzyme glycerol-3-phosphate acyltransferase esterifies an acyl-group to the sn-1 position of sn-glycerol 3-phosphate to form 1-acyl-sn-glycerol 3-phosphate (lysophosphatidic acid or LPA). The next three steps are localized to the endoplasmic reticulum membrane. The enzyme 1-acyl-sn-glycerol-3-phosphate acyltransferase converts LPA into phosphatidic acid (1,2-diacyl-sn-glycerol 3-phosphate) by esterifying an acyl-group to the sn-2 position of the glycerol backbone. Next, magnesium-dependent phosphatidate phosphatase catalyzes the conversion of phosphatidic acid into diacylglycerol. Last, the enzyme diacylglycerol O-acyltransferase synthesizes triacylglycerol from diacylglycerol and a fatty acyl-CoA.

## Proteins
Glycerol-3-phosphate acyltransferase 1, mitochondrial (GPAM, Q9HCL2); Glycerol-3-phosphate dehydrogenase [NAD(+)], cytoplasmic (GPD1, P21695); 1-acyl-sn-glycerol-3-phosphate acyltransferase alpha (AGPAT1, Q99943); Diacylglycerol O-acyltransferase 1 (DGAT1, O75907); Phosphatidate phosphatase LPIN1 (LPIN1, Q14693)

## Metabolites
Clupanodonoyl-CoA; Coenzyme A; DG(22:1(13Z)/18:1(11Z)/0:0); Dihydroxyacetone phosphate; Erucoyl-CoA; Glycerol 3-phosphate; Hydrogen Ion; LPA(22:1(13Z)/0:0); NAD; NADH; PA(22:1(13Z)/18:1(11Z)); Phosphate; TG(22:1(13Z)/18:1(11Z)/22:5(7Z,10Z,13Z,16Z,19Z)); Water; cis-Vaccenoyl-CoA

## Steps
1. NADH + Dihydroxyacetone phosphate + Hydrogen Ion => NAD + Glycerol 3-phosphate; catalysed by Glycerol-3-phosphate dehydrogenase [NAD(+)], cytoplasmic (GPD1)
2. Glycerol 3-phosphate + Erucoyl-CoA => Coenzyme A + LPA(22:1(13Z)/0:0); catalysed by Glycerol-3-phosphate acyltransferase 1, mitochondrial (GPAM)
3. LPA(22:1(13Z)/0:0) + cis-Vaccenoyl-CoA => Coenzyme A + PA(22:1(13Z)/18:1(11Z)); catalysed by 1-acyl-sn-glycerol-3-phosphate acyltransferase alpha (AGPAT1)
4. Water + PA(22:1(13Z)/18:1(11Z)) => DG(22:1(13Z)/18:1(11Z)/0:0) + Phosphate; catalysed by Phosphatidate phosphatase LPIN1 (LPIN1)
5. DG(22:1(13Z)/18:1(11Z)/0:0) + Clupanodonoyl-CoA => Coenzyme A + TG(22:1(13Z)/18:1(11Z)/22:5(7Z,10Z,13Z,16Z,19Z)); catalysed by Diacylglycerol O-acyltransferase 1 (DGAT1)

## Linked pathways
Glycolysis via Dihydroxyacetone phosphate

## References
PMID 18238778, PMID 21873652, PMID 16214399, PMID 8944226, PMID 24549054, PMID 7772607, PMID 14702039, PMID 17974005